SRR9275034.asm1 (Gibbons-Lab/2021_microbiome_course_data): Vitamins and Cofactor Biosynthesis
Organism: an organism or community that the file does not name
4 reactions and 2 genes.
The model file names no subsystems; reactions are grouped by the subsystem or pathway that their identifiers have in BiGG, VMH, KEGG or MetaCyc, so a group may be only a fragment of its pathway.

- 4-Amino-5-hydroxymethyl-2-methylpyrimidine + CTP -> 4-Amino-2-methyl-5-phosphomethylpyrimidine + CDP + H+ in the cytosol. Hydroxymethylpyrimidine kinase (CTP), encoded by k141_40_41.
- 4-Amino-5-hydroxymethyl-2-methylpyrimidine + UTP -> 4-Amino-2-methyl-5-phosphomethylpyrimidine + H+ + UDP in the cytosol. Hydroxymethylpyrimidine kinase (UTP), encoded by k141_40_41.
- 4-Amino-5-hydroxymethyl-2-methylpyrimidine + GTP -> 4-Amino-2-methyl-5-phosphomethylpyrimidine + GDP + H+ in the cytosol. Hydroxymethylpyrimidine kinase (GTP), encoded by k141_40_41.
- D-4'-Phosphopantothenate + CTP + L-Cysteine -> N-((R)-4-Phosphopantothenoyl)-L-cysteine + CDP + H+ + Phosphate in the cytosol. Phosphopantothenate-cysteine ligase (EC 6.3.2.5), encoded by k141_34_94.